Valine, leucine and isoleucine biosynthesis in Rhizobium loti (strain MAFF303099)
Subsystem of Path2Models BMID000000141609, a genome-scale metabolic model of Rhizobium loti (strain MAFF303099). It holds 24 reactions and 50 genes.
The model assigns no subsystems; reactions are grouped by the KEGG pathway of their KEGG reaction, so a group may be only a fragment of its pathway. Arrows are two-way because the pipeline did not curate directions.

- H2O + citraconate(2-) ⇌ D-erythro-3-methylmalate(2-) in the intracellular. R03898 (EC 4.2.1.35), encoded by mll4272 or mll4408.
- NADH(2-) + CO(2) + 2-oxobutanoate ⇌ D-erythro-3-methylmalate(2-) + NAD(+) in the intracellular. (2R,3S)-3-methylmalate:NAD+ oxidoreductase (EC 1.1.1.85, 1.1.1.n5), encoded by mll4399.
- H(+) + NADH(2-) + (2S)-2-isopropyl-3-oxosuccinate(2-) ⇌ NAD(+) + (2R,3S)-3-isopropylmalate(2-) in the intracellular. 3-Isopropylmalate:NAD+ oxidoreductase (EC 1.1.1.85), encoded by mll4399 or MetaCyc_GJ9L_3421_MONOMER or MetaCyc_GJ9L_5588_MONOMER.
- (2R,3S)-3-isopropylmalate(2-) ⇌ 2-isopropylmaleate(2-) + H2O in the intracellular. 3-Isopropylmalate hydro-lyase (EC 4.2.1.33), encoded by mll4272 or mll4408 or MetaCyc_GJ9L_3326_MONOMER or MetaCyc_GJ9L_3427_MONOMER.
- (2S)-2-isopropylmalate(2-) ⇌ 2-isopropylmaleate(2-) + H2O in the intracellular. 2-Isopropylmalate hydro-lyase (EC 4.2.1.33), encoded by mll4272 or mll4408 or MetaCyc_GJ9L_3326_MONOMER or MetaCyc_GJ9L_3427_MONOMER.
- H(+) + NADH(2-) + NH4(+) + 4-methyl-2-oxopentanoate ⇌ L-leucine zwitterion + H2O + NAD(+) in the intracellular. L-leucine:NAD+ oxidoreductase (deaminating) (EC 1.4.1.9), encoded by mll2664 or mll9205 or mlr1594 or mlr7635.
- 4-methyl-2-oxopentanoate + L-glutamate ⇌ L-leucine zwitterion + 2-oxoglutarate in the intracellular. L-Leucine:2-oxoglutarate aminotransferase (EC 2.6.1.42, 2.6.1.6, 2.6.1.67), encoded by mll2664 or mll9205 or mlr1594 or mlr7635 or MetaCyc_GJ9L_6963_MONOMER or MetaCyc_GJ9L_2076_MONOMER.
- 3-methyl-2-oxobutanoate + L-glutamate ⇌ L-valine zwitterion + 2-oxoglutarate in the intracellular. L-Valine:2-oxoglutarate aminotransferase (EC 2.6.1.42, 2.6.1.6), encoded by mll2664 or mll9205 or mlr1594 or mlr7635 or MetaCyc_GJ9L_6963_MONOMER or MetaCyc_GJ9L_2076_MONOMER.
- 2-oxoglutarate + L-isoleucine zwitterion ⇌ (S)-3-methyl-2-oxovalerate + L-glutamate in the intracellular. L-Isoleucine:2-oxoglutarate aminotransferase (EC 2.6.1.42, 2.6.1.67), encoded by mll2664 or mll9205 or mlr1594 or mlr7635 or MetaCyc_GJ9L_6963_MONOMER or MetaCyc_GJ9L_2076_MONOMER.
- H2O + (S)-3-methyl-2-oxovalerate ⇌ (2R,3R)-2,3-dihydroxy-3-methylpentanoate in the intracellular. (R)-2,3-Dihydroxy-3-methylpentanoate hydro-lyase (EC 4.2.1.9), encoded by mll1102 or mll7192 or mlr5361 or mlr5404 or MetaCyc_GJ9L_879_MONOMER or MetaCyc_GJ9L_4186_MONOMER or MetaCyc_GJ9L_4224_MONOMER or MetaCyc_GJ9L_5713_MONOMER.
- H(+) + (R)-3-hydroxy-3-methyl-2-oxopentanoate + NADPH ⇌ (2R,3R)-2,3-dihydroxy-3-methylpentanoate + NADP(+) in the intracellular. (R)-2,3-Dihydroxy-3-methylpentanoate:NADP+ oxidoreductase (isomerizing) (EC 1.1.1.86), encoded by mll1405.
- H(+) + 3-hydroxy-3-methyl-2-oxobutanoate + NADPH ⇌ NADP(+) + 2,3-dihydroxy-3-methylbutanoate in the intracellular. (R)-2,3-Dihydroxy-3-methylbutanoate:NADP+ oxidoreductase (isomerizing) (EC 1.1.1.86), encoded by mll1405.
- 2,3-dihydroxy-3-methylbutanoate ⇌ H2O + 3-methyl-2-oxobutanoate in the intracellular. 2,3-Dihydroxy-3-methylbutanoate hydro-lyase (EC 4.2.1.9), encoded by mll1102 or mll7192 or mlr5361 or mlr5404 or MetaCyc_GJ9L_879_MONOMER or MetaCyc_GJ9L_4186_MONOMER or MetaCyc_GJ9L_4224_MONOMER or MetaCyc_GJ9L_5713_MONOMER.
- H2O + acetyl-CoA(4-) + 3-methyl-2-oxobutanoate ⇌ H(+) + CoA + (2S)-2-isopropylmalate(2-) in the intracellular. acetyl-CoA:3-methyl-2-oxobutanoate C-acetyltransferase (thioester-hydrolysing, carboxymethyl-forming) (EC 2.3.3.13, 4.1.3.12), encoded by mlr2792 or mlr7805 or MetaCyc_GJ9L_6197_MONOMER or MetaCyc_GJ9L_2171_MONOMER.
- 3-methyl-2-oxobutanoate + L-alanine zwitterion ⇌ L-valine zwitterion + pyruvate in the intracellular. L-Valine:pyruvate aminotransferase (EC 2.6.1.66), encoded by mll2664 or mll9205 or mlr1594 or mlr7635.
- H(+) + 2-oxobutanoate + pyruvate ⇌ (S)-2-hydroxy-2-ethyl-3-oxobutanoate + CO(2) in the intracellular. pyruvate:2-oxobutanoate acetaldehydetransferase (decarboxylating) (EC 2.2.1.6, 4.1.3.18), encoded by mll1432 or mll1433 or mll3567 or mlr1615 or mlr5207 or mlr6648 or mlr7164 or MetaCyc_GJ9L_1142_MONOMER or MetaCyc_GJ9L_3875_MONOMER or MetaCyc_GJ9L_5264_MONOMER or MetaCyc_GJ9L_5688_MONOMER or MetaCyc_GJ9L_1141_MONOMER or MetaCyc_GJ9L_1283_MONOMER.
- (S)-2-hydroxy-2-ethyl-3-oxobutanoate ⇌ (R)-3-hydroxy-3-methyl-2-oxopentanoate in the intracellular. (S)-2-Aceto-2-hydroxybutanoate:NADP+ oxidoreductase (isomerizing) (EC 1.1.1.86, 5.4.99.3), encoded by mll1405.
- H(+) + 2 pyruvate ⇌ CO(2) + 2-acetyllactate in the intracellular. pyruvate:pyruvate acetaldehydetransferase (decarboxylating) (EC 2.2.1.6, 4.1.3.18), encoded by mll1432 or mll1433 or mll3567 or mlr1615 or mlr5207 or mlr6648 or mlr7164 or MetaCyc_GJ9L_1142_MONOMER or MetaCyc_GJ9L_3875_MONOMER or MetaCyc_GJ9L_5264_MONOMER or MetaCyc_GJ9L_5688_MONOMER or MetaCyc_GJ9L_1141_MONOMER or MetaCyc_GJ9L_1283_MONOMER.
- 3-hydroxy-3-methyl-2-oxobutanoate ⇌ 2-acetyllactate in the intracellular. 2-Acetolactate methylmutase (EC 1.1.1.86, 5.4.99.3), encoded by mll1405.
- H(+) + (2S)-2-isopropyl-3-oxosuccinate(2-) ⇌ CO(2) + 4-methyl-2-oxopentanoate in the intracellular. R01652 (EC 1.1.1.85), encoded by mll4399.
- H(+) + NADH(2-) + NH4(+) + 3-methyl-2-oxobutanoate ⇌ L-valine zwitterion + H2O + NAD(+) in the intracellular. L-Valine:NAD+ oxidoreductase(deaminating) (EC 1.4.1.23, 1.4.1.9), encoded by mll2664 or mll9205 or mlr1594 or mlr7635.
- H2O + L-isoleucine zwitterion + NAD(+) ⇌ H(+) + NADH(2-) + NH4(+) + (S)-3-methyl-2-oxovalerate in the intracellular. L-Isoleucine:NAD+ oxidoreductase(deaminating) (EC 1.4.1.9), encoded by mll2664 or mll9205 or mlr1594 or mlr7635.
- NH4(+) + 2-oxobutanoate ⇌ L-threonine zwitterion in the intracellular. L-threonine ammonia-lyase (2-oxobutanoate-forming) (EC 4.3.1.19), encoded by mll4597 or mll7611 or mlr0162 or mlr3510 or mlr7138 or MetaCyc_GJ9L_541_MONOMER or MetaCyc_GJ9L_3575_MONOMER or MetaCyc_GJ9L_6046_MONOMER or MetaCyc_GJ9L_126_MONOMER or MetaCyc_GJ9L_2738_MONOMER or MetaCyc_GJ9L_5665_MONOMER.
- H2O + citraconate(2-) ⇌ D-citramalate(2-) in the intracellular. (R)-2-Methylmalate hydro-lyase (EC 4.2.1.35), encoded by mll4272 or mll4408.

Genes: mll4597, mll7611, mlr0162, mlr3510, mlr7138, MetaCyc_GJ9L_541_MONOMER, MetaCyc_GJ9L_3575_MONOMER, MetaCyc_GJ9L_6046_MONOMER, MetaCyc_GJ9L_126_MONOMER, MetaCyc_GJ9L_2738_MONOMER, MetaCyc_GJ9L_5665_MONOMER, mll2664, mll9205, mlr1594, mlr7635, MetaCyc_GJ9L_6963_MONOMER, MetaCyc_GJ9L_2076_MONOMER, mll4272, mll4408, mll4399, mll1405, MetaCyc_GJ9L_3326_MONOMER, MetaCyc_GJ9L_3427_MONOMER, MetaCyc_GJ9L_3421_MONOMER, MetaCyc_GJ9L_5588_MONOMER, mlr2792, mlr7805, MetaCyc_GJ9L_6197_MONOMER, MetaCyc_GJ9L_2171_MONOMER, mll1102, mll7192, mlr5361, mlr5404, MetaCyc_GJ9L_879_MONOMER, MetaCyc_GJ9L_4186_MONOMER, MetaCyc_GJ9L_4224_MONOMER, MetaCyc_GJ9L_5713_MONOMER, mll1432, mll1433, mll3567, mlr1615, mlr5207, mlr6648, mlr7164, MetaCyc_GJ9L_1142_MONOMER, MetaCyc_GJ9L_3875_MONOMER, MetaCyc_GJ9L_5264_MONOMER, MetaCyc_GJ9L_5688_MONOMER, MetaCyc_GJ9L_1141_MONOMER, MetaCyc_GJ9L_1283_MONOMER